Glutathione metabolism in Pseudomonas aeruginosa (strain UCBPP-PA14)
Subsystem of Path2Models BMID000000140247, a genome-scale metabolic model of Pseudomonas aeruginosa (strain UCBPP-PA14). It holds 21 reactions and 44 genes.
The model assigns no subsystems; reactions are grouped by the KEGG pathway of their KEGG reaction, so a group may be only a fragment of its pathway. Arrows are two-way because the pipeline did not curate directions.

- H(+) + 6-phospho-2-dehydro-D-gluconate(3-) + NADPH <=> 6-phosphonatooxy-D-gluconate + NADP(+) in the intracellular. 6-phospho-D-gluconate:NADP+ 2-oxidoreductase (EC 1.1.1.43), encoded by PA14_35320 or MetaCyc_GI5K_2857_MONOMER.
- CO(2) + D-ribulose 5-phosphate(2-) + NADPH <=> 6-phosphonatooxy-D-gluconate + NADP(+) in the intracellular. 6-phospho-D-gluconate:NADP+ 2-oxidoreductase (decarboxylating) (EC 1.1.1.-, 1.1.1.44), no gene assigned.
- H(+) + 6-O-phosphono-D-glucono-1,5-lactone + NADPH <=> NADP(+) + beta-D-glucose 6-phosphate(2-) in the intracellular. D-glucose-6-phosphate:NADP+ 1-oxidoreductase (EC 1.1.1.49), encoded by PA14_23070 or PA14_71800 or MetaCyc_GI5K_5845_MONOMER or MetaCyc_GI5K_1864_MONOMER.
- CO(2) + 2-oxoglutarate + NADPH <=> NADP(+) + isocitrate(3-) in the intracellular. Isocitrate:NADP+ oxidoreductase (decarboxylating) (EC 1.1.1.42), encoded by PA14_30180 or PA14_30190.
- H(+) + glutathione disulfide(2-) + NADPH <=> NADP(+) + 2 glutathione in the intracellular. glutathione:NADP+ oxidoreductase (EC 1.6.4.2, 1.8.1.7), encoded by PA14_38330 or MetaCyc_GI5K_3100_MONOMER.
- hydrogen peroxide + 2 glutathione <=> glutathione disulfide(2-) + 2 H2O in the intracellular. glutathione:hydrogen-peroxide oxidoreductase (EC 1.11.1.9), encoded by PA14_27520 or PA14_47550 or PA14_53420 or MetaCyc_GI5K_2222_MONOMER or MetaCyc_GI5K_3848_MONOMER or MetaCyc_GI5K_4335_MONOMER.
- lipid + glutathione disulfide(2-) + 2 H2O <=> alkyl hydroperoxide + 2 glutathione in the intracellular. glutathione:lipid-hydroperoxide oxidoreductase (EC 1.11.1.12), encoded by MetaCyc_GI5K_2222_MONOMER or MetaCyc_GI5K_3848_MONOMER or MetaCyc_GI5K_4335_MONOMER.
- H(+) + glutathione + ADP + phosphate <=> glycine + ATP + L-gamma-glutamyl-L-cysteinate(1-) in the intracellular. gamma-L-glutamyl-L-cysteine:glycine ligase (ADP-forming) (EC 6.3.2.3), encoded by PA14_05310 or MetaCyc_GI5K_3790_MONOMER or MetaCyc_GI5K_427_MONOMER.
- H(+) + L-gamma-glutamyl-L-cysteinate(1-) + ADP + phosphate <=> ATP + L-cysteine zwitterion + L-glutamate in the intracellular. L-glutamate:L-cysteine gamma-ligase (ADP-forming) (EC 6.3.2.2), encoded by PA14_68730 or MetaCyc_GI5K_5600_MONOMER.
- H2O + L-cysteinylglycine <=> glycine + L-cysteine zwitterion in the intracellular. L-cysteinylglycine dipeptidase (EC 3.4.11.1, 3.4.11.2, 3.4.11.23, 3.4.13.-, 3.4.13.18, 3.4.13.3), encoded by PA14_24270 or PA14_14470 or MetaCyc_GI5K_1159_MONOMER.
- H2O + R-S-Cysteinylglycine <=> S-alkyl-L-cysteine + glycine in the intracellular. R04951 (EC 3.4.11.1, 3.4.11.2, 3.4.11.23, 3.4.13.-), encoded by PA14_24270 or PA14_14470.
- H2O + R-S-Glutathione <=> H(+) + R-S-Cysteinylglycine + L-glutamate in the intracellular. (5-Glutamyl)-peptide:amino-acid 5-glutamyltransferase (EC 2.3.2.2), encoded by PA14_02050 or PA14_04730 or PA14_46960.
- H2O + glutathione <=> L-cysteinylglycine + L-glutamate in the intracellular. glutathione gamma-glutamylaminopeptidase (EC 2.3.2.2, 3.4.11.4, 3.4.19.13), encoded by PA14_02050 or PA14_04730 or PA14_46960.
- H(+) + an L-amino acid + glutathione <=> 5-L-glutamyl amino acid + L-cysteinylglycine in the intracellular. glutathione:L-amino-acid 5-glutamyltransferase (EC 2.3.2.2), encoded by PA14_02050 or PA14_04730 or PA14_46960 or MetaCyc_GI5K_167_MONOMER or MetaCyc_GI5K_379_MONOMER or MetaCyc_GI5K_3797_MONOMER.
- H(+) + an L-amino acid + 5-oxo-L-prolinate <=> 5-L-glutamyl amino acid in the intracellular. (5-L-Glutamyl)-L-amino-acid 5-glutamyltransferase (cyclizing) (EC 2.3.2.4), no gene assigned.
- 2 H2O + ATP + 5-oxo-L-prolinate <=> H(+) + ADP + L-glutamate + phosphate in the intracellular. 5-oxo-L-proline amidohydrolase (ATP-hydrolysing) (EC 3.5.2.9), no gene assigned.
- hexyl group + R-S-Glutathione <=> glutathione + RX in the intracellular. RX:glutathione R-transferase (EC 2.5.1.18), encoded by PA14_14170 or PA14_22530 or PA14_24830 or PA14_40070 or PA14_43110 or PA14_43530 or PA14_45470 or PA14_50970 or PA14_57200.
- H(+) + L-ornithinium(1+) <=> putrescine + CO(2) in the intracellular. L-ornithine carboxy-lyase (putrescine-forming) (EC 4.1.1.17), encoded by PA14_58630 or MetaCyc_GI5K_4767_MONOMER.
- H(+) + spermidine(3+) + 5'-S-methyl-5'-thioadenosine <=> putrescine + S-adenosylmethioninaminium in the intracellular. S-adenosylmethioninamine:putrescine 3-aminopropyltransferase (EC 2.5.1.16), encoded by PA14_42690 or PA14_63120 or MetaCyc_GI5K_3448_MONOMER.
- H(+) + 5'-S-methyl-5'-thioadenosine + spermine(4+) <=> spermidine(3+) + S-adenosylmethioninaminium in the intracellular. S-adenosylmethioninamine:spermidine 3-aminopropyltransferase (EC 2.5.1.16, 2.5.1.22), encoded by PA14_42690 or PA14_63120 or MetaCyc_GI5K_3448_MONOMER.
- H(+) + 5'-S-methyl-5'-thioadenosine + aminopropylcadaverine <=> S-adenosylmethioninaminium + cadaverine in the intracellular. S-adenosylmethioninamine:cadaverine 3-aminopropyltransferase (EC 2.5.1.16), encoded by PA14_42690 or PA14_63120.

Genes: PA14_35320, MetaCyc_GI5K_2857_MONOMER, PA14_23070, PA14_71800, MetaCyc_GI5K_5845_MONOMER, MetaCyc_GI5K_1864_MONOMER, PA14_42690, PA14_63120, MetaCyc_GI5K_3448_MONOMER, PA14_58630, MetaCyc_GI5K_4767_MONOMER, PA14_24270, PA14_14470, PA14_02050, PA14_04730, PA14_46960, PA14_27520, PA14_47550, PA14_53420, MetaCyc_GI5K_2222_MONOMER, MetaCyc_GI5K_3848_MONOMER, MetaCyc_GI5K_4335_MONOMER, PA14_30180, PA14_30190, PA14_05310, MetaCyc_GI5K_3790_MONOMER, MetaCyc_GI5K_427_MONOMER, PA14_68730, MetaCyc_GI5K_5600_MONOMER, MetaCyc_GI5K_1159_MONOMER, MetaCyc_GI5K_167_MONOMER, MetaCyc_GI5K_379_MONOMER, MetaCyc_GI5K_3797_MONOMER, PA14_14170, PA14_22530, PA14_24830, PA14_40070, PA14_43110, PA14_43530, PA14_45470, PA14_50970, PA14_57200, PA14_38330, MetaCyc_GI5K_3100_MONOMER